Glycerophospholipid metabolism - Ochrobactrum sp. BTU1
KEGG pathway occ00564
Organism: Ochrobactrum sp. BTU1 (Prokaryotes > Bacteria > Alphaproteobacteria > Ochrobactrum)
Genes are placed on KEGG's reference pathway by orthology. The organism may not use every step.
Only part of this genome's gene assignments is listed here.
Class: Metabolism > Lipid metabolism

Phosphatidylcholine (PC) biosynthesis, PE => PC (module M00091, complete in this genome):
1. Phosphatidylethanolamine => Phosphatidyl-N-methylethanolamine. S-Adenosyl-L-methionine + Phosphatidylethanolamine <=> S-Adenosyl-L-homocysteine + Phosphatidyl-N-methylethanolamine (R02056, EC 2.1.1.17). Catalysed by phosphatidylethanolamine/phosphatidyl-N-methylethanolamine N-methyltransferase: KMS41_11175.
2. Phosphatidyl-N-methylethanolamine => Phosphatidyl-N-dimethylethanolamine. S-Adenosyl-L-methionine + Phosphatidyl-N-methylethanolamine <=> S-Adenosyl-L-homocysteine + Phosphatidyl-N-dimethylethanolamine (R03424, EC 2.1.1.71). Catalysed by phosphatidylethanolamine/phosphatidyl-N-methylethanolamine N-methyltransferase: KMS41_11175.
3. Phosphatidyl-N-dimethylethanolamine => Phosphatidylcholine. S-Adenosyl-L-methionine + Phosphatidyl-N-dimethylethanolamine <=> S-Adenosyl-L-homocysteine + Phosphatidylcholine (R01320, EC 2.1.1.71). Catalysed by phosphatidylethanolamine/phosphatidyl-N-methylethanolamine N-methyltransferase: KMS41_11175.

Further reactions:
- CDP-diacylglycerol => Phosphatidylserine. CDP-diacylglycerol + L-Serine <=> CMP + Phosphatidylserine (R01800, EC 2.7.8.8). Catalysed by CDP-diacylglycerol---serine O-phosphatidyltransferase: pssA (KMS41_02260).
- Diacylglycerylhomoserine => Diacylglyceryl-N,N,N-trimethylhomoserine. Diacylglycerylhomoserine + 3 S-Adenosyl-L-methionine <=> Diacylglyceryl-N,N,N-trimethylhomoserine + 3 S-Adenosyl-L-homocysteine (R09073). Catalysed by S-adenosylmethionine-diacylgycerolhomoserine-N-methlytransferase: KMS41_07170.
- sn-Glycerol 3-phosphate => 1-Acyl-sn-glycerol 3-phosphate. Acyl phosphate + sn-Glycerol 3-phosphate <=> 1-Acyl-sn-glycerol 3-phosphate + Orthophosphate (R12241, EC 2.3.1.275). Catalysed by acyl phosphate:glycerol-3-phosphate acyltransferase: plsY (KMS41_13805).
- CDP-diacylglycerol => Phosphatidylglycerophosphate. CDP-diacylglycerol + sn-Glycerol 3-phosphate <=> CMP + Phosphatidylglycerophosphate (R01801, EC 2.7.8.5). Catalysed by CDP-diacylglycerol---glycerol-3-phosphate 3-phosphatidyltransferase: pgsA (KMS41_03325).
- Phosphatidylglycerol => Cardiolipin. 2 Phosphatidylglycerol <=> Cardiolipin + Glycerol (R07390, EC 2.7.8.-). Catalysed by cardiolipin synthase A/B: cls (KMS41_08675).
- CDP-diacylglycerol => Phosphatidylcholine. CDP-diacylglycerol + Choline <=> CMP + Phosphatidylcholine (R05794, EC 2.7.8.24). Catalysed by phosphatidylcholine synthase: KMS41_14005.

Modules complete in this genome:
- Phosphatidylcholine (PC) biosynthesis, PE => PC (M00091)
- Phosphatidylethanolamine (PE) biosynthesis, PA => PS => PE (M00093)
